# Pantothenate and CoA biosynthesis - Methanosarcina thermophila CHTI-55
KEGG pathway mthe00770
Organism: Methanosarcina thermophila CHTI-55 (Prokaryotes > Archaea > Methanobacteriota > Methanosarcina)
Derived from the reference map by orthology, which does not show that the pathway is active here.
Class: Metabolism > Metabolism of cofactors and vitamins

## Coenzyme A biosynthesis, archaea, 2-oxoisovalerate => 4-phosphopantoate => CoA (module M00914, partly present)
1) 3-Methyl-2-oxobutanoic acid => 2-Dehydropantoate. Reaction R01226. No gene is listed for this step.
2) 2-Dehydropantoate <=> (R)-Pantoate. Reaction R02472. No gene is listed for this step.
3) (R)-Pantoate => (R)-4-Phosphopantoate. ATP + (R)-Pantoate <=> ADP + (R)-4-Phosphopantoate (R09378, EC 2.7.1.169). Catalysed by pantoate kinase: MSTHC_2319.
4) (R)-4-Phosphopantoate => D-4'-Phosphopantothenate. ATP + (R)-4-Phosphopantoate + beta-Alanine <=> AMP + Diphosphate + D-4'-Phosphopantothenate (R09379, EC 6.3.2.36). Catalysed by 4-phosphopantoate---beta-alanine ligase: MSTHC_2318.
5) D-4'-Phosphopantothenate => (R)-4'-Phosphopantothenoyl-L-cysteine. CTP + D-4'-Phosphopantothenate + L-Cysteine <=> CMP + Diphosphate + (R)-4'-Phosphopantothenoyl-L-cysteine (R04231, EC 6.3.2.5). Catalysed by phosphopantothenoylcysteine decarboxylase / phosphopantothenate---cysteine ligase: MSTHC_2320.
6) (R)-4'-Phosphopantothenoyl-L-cysteine => Pantetheine 4'-phosphate. (R)-4'-Phosphopantothenoyl-L-cysteine <=> Pantetheine 4'-phosphate + CO2 (R03269, EC 4.1.1.36). Catalysed by phosphopantothenoylcysteine decarboxylase / phosphopantothenate---cysteine ligase: MSTHC_2320.
7) Pantetheine 4'-phosphate <=> Dephospho-CoA. ATP + Pantetheine 4'-phosphate <=> Diphosphate + Dephospho-CoA (R03035, EC 2.7.7.3). Catalysed by pantetheine-phosphate adenylyltransferase: MSTHC_2233.
8) Dephospho-CoA => CoA. GTP + Dephospho-CoA <=> GDP + CoA (R12608, EC 2.7.1.237). Catalysed by GTP-dependent dephospho-CoA kinase: MSTHC_0864.

## Further reactions
* L-Valine <=> 3-Methyl-2-oxobutanoic acid. L-Valine + 2-Oxoglutarate <=> 3-Methyl-2-oxobutanoic acid + L-Glutamate (R01214, EC 2.6.1.42). Catalysed by branched-chain amino acid aminotransferase: MSTHC_1665.
* L-Aspartate => beta-Alanine. L-Aspartate <=> beta-Alanine + CO2 (R00489, EC 4.1.1.11). Catalysed by tyrosine decarboxylase / aspartate 1-decarboxylase: MSTHC_1464.
* CoA + Apo-[acyl-carrier protein] => Acyl-carrier protein + Adenosine 3',5'-bisphosphate. CoA + Apo-[acyl-carrier protein] <=> Adenosine 3',5'-bisphosphate + Acyl-carrier protein (R01625, EC 2.7.8.-). Catalysed by 4'-phosphopantetheinyl transferase: MSTHC_0882.
* Pyruvate => (S)-2-Acetolactate. (S)-2-Acetolactate + CO2 <=> 2 Pyruvate (R00226, EC 2.2.1.6). Catalysed by acetolactate synthase I/II/III large subunit: MSTHC_0927, MSTHC_2410; acetolactate synthase I/III small subunit: MSTHC_0926.
* (S)-2-Acetolactate => (R)-2,3-Dihydroxy-3-methylbutanoate. (R)-2,3-Dihydroxy-3-methylbutanoate + NADP+ <=> (S)-2-Acetolactate + NADPH + H+ (R04439, EC 1.1.1.86). Catalysed by ketol-acid reductoisomerase: MSTHC_0925.
* (R)-2,3-Dihydroxy-3-methylbutanoate => 3-Methyl-2-oxobutanoic acid. (R)-2,3-Dihydroxy-3-methylbutanoate <=> 3-Methyl-2-oxobutanoic acid + H2O (R04441, EC 4.2.1.9). Catalysed by dihydroxy-acid dehydratase: MSTHC_0714.

## Modules complete in this genome
* Valine/isoleucine biosynthesis, pyruvate => valine / 2-oxobutanoate => isoleucine (M00019)
